lane122s000523_bin.1.p (franciscozorrilla/soil_auxo): Pyruvate metabolism
Organism: an organism or community that the file does not name
11 reactions and 11 genes.
The model file names no subsystems; reactions are grouped by the subsystem or pathway that their identifiers have in BiGG, VMH, KEGG or MetaCyc, so a group may be only a fragment of its pathway.

reaction | equation | compartment | EC | gene rule | PMID
ACKr: Acetate kinase | Acetate + ATP <-> Acetyl phosphate + ADP | cytosol | 2.7.2.1, 2.7.2.15 | NODE_12_length_147622_cov_123_987739_111 | -
PTAr: Phosphotransacetylase | Acetyl-CoA + Phosphate <-> Acetyl phosphate + CoA | cytosol | 2.3.1.8 | NODE_12_length_147622_cov_123_987739_110 | -
ACS: Acetyl-CoA synthetase | Acetate + ATP + CoA -> Acetyl-CoA + AMP + Diphosphate | cytosol | 6.2.1.1 | NODE_1_length_613328_cov_128_653889_480 | -
ACALD: Acetaldehyde dehydrogenase (acetylating) | Acetaldehyde + CoA + NAD+ <-> Acetyl-CoA + H+ + NADH | cytosol | 1.2.1.10 | NODE_5_length_315243_cov_102_886720_266 | -
LALDO: D-Lactaldehyde NAD+ oxidoreductase (glutathione-formylating) | Reduced glutathione + D-Lactaldehyde + NAD+ <-> H+ + (R)-S-Lactoylglutathione + NADH | cytosol | - | - | -
LacR: Lactate racemase | L-Lactate <-> D-Lactate | cytosol | 5.1.2.1 | - | -
LDH_D: D-lactate dehydrogenase | D-Lactate + NAD+ <-> H+ + NADH + Pyruvate | cytosol | 1.1.1.28 | - | -
NAabcO: Sodium transport out via ABC system | ATP [cytosol] + H2O [cytosol] + Sodium [cytosol] -> ADP [cytosol] + H+ [cytosol] + Sodium [extracellular space] + Phosphate [cytosol] | several | 3.6.3.15, 3.6.3.7 | NODE_62_length_21745_cov_98_515645_17 | -
OAADC: Oxaloacetate decarboxylase | H+ + Oxaloacetate -> CO2 + Pyruvate | cytosol | 1.1.1.38, 1.1.1.40, 4.1.1.3 | NODE_12_length_147622_cov_123_987739_60 | -
ALCD2ir: Alcohol dehydrogenase  reverse rxn  acetaldehyde   ethanol | Acetaldehyde + H+ + NADH <-> Ethanol + NAD+ | cytosol | 1.1.1.1, 1.1.1.71 | NODE_25_length_84810_cov_124_764708_74 | -
ALCD2x: Alcohol dehydrogenase (ethanol) | Ethanol + NAD+ <-> Acetaldehyde + H+ + NADH | cytosol | 1.1.1.1, 1.1.1.71 | NODE_18_length_100081_cov_128_266959_78 or NODE_30_length_73272_cov_124_262081_12 or NODE_4_length_342622_cov_117_490184_262 or NODE_5_length_315243_cov_102_886720_266 or NODE_67_length_16834_cov_117_848899_2 | -

Genes: NODE_5_length_315243_cov_102_886720_266, NODE_12_length_147622_cov_123_987739_111, NODE_1_length_613328_cov_128_653889_480, NODE_25_length_84810_cov_124_764708_74, NODE_18_length_100081_cov_128_266959_78, NODE_30_length_73272_cov_124_262081_12, NODE_4_length_342622_cov_117_490184_262, NODE_67_length_16834_cov_117_848899_2, NODE_62_length_21745_cov_98_515645_17, NODE_12_length_147622_cov_123_987739_60, NODE_12_length_147622_cov_123_987739_110